One subsystem of gapfilled_cpd11462_c0 (C-CoMP-STC/GEM-mit1002), a genome-scale metabolic model of an organism or community that the file does not name: 9 reactions and 6 genes.
The model file names no subsystems; reactions are grouped by the subsystem or pathway that their identifiers have in BiGG, VMH, KEGG or MetaCyc, so a group may be only a fragment of its pathway.

- D-Ribulose5-phosphate -> Formate + H+ + 3-4-dihydroxy-2-butanone4-phosphate in the cytosol. D-ribulose 5-phosphate formate-lyase (L-3,4-dihydroxybutan-2-one 4-phosphate-forming) (EC 4.1.99.12), encoded by 2608.
- 4--1-D-Ribitylamino-5-aminouracil + 3-4-dihydroxy-2-butanone4-phosphate -> 2 H2O + Phosphate + H+ + 6-7-Dimethyl-8--1-D-ribityllumazine in the cytosol. 5-amino-6-(D-ribitylamino)uracil butanedionetransferase (EC 2.5.1.78), encoded by 2607.
- H+ + 2 6-7-Dimethyl-8--1-D-ribityllumazine -> Riboflavin + 4--1-D-Ribitylamino-5-aminouracil in the cytosol. 6,7-Dimethyl-8-(1-D-ribityl)lumazine:6,7-dimethyl-8-(1-D-ribityl)lumazine 2,3-butanediyltransferase (EC 2.5.1.9), encoded by 2609.
- ATP + Riboflavin -> ADP + FMN + H+ in the cytosol. ATP:riboflavin 5'-phosphotransferase (EC 2.7.1.26), encoded by 2653.
- ATP + FMN -> PPi + FAD in the cytosol. ATP:FMN adenylyltransferase (EC 2.7.7.2), encoded by 2653.
- 3 H2O + GTP -> PPi + Formate + 3 H+ + 2,5-Diamino-6-(5'-phosphoribosylamino)-4-pyrimidineone in the cytosol. GTP 7,8-8,9-dihydrolase (diphosphate-forming) (EC 3.5.4.25), encoded by 138 or 2608.
- H2O + H+ + 2,5-Diamino-6-(5'-phosphoribosylamino)-4-pyrimidineone -> NH3 + 5-Amino-6--5-phosphoribosylaminouracil in the cytosol. 2,5-Diamino-6-hydroxy-4-(5-phosphoribosylamino)-pyrimidine 2-aminohydrolase (EC 3.5.4.26), encoded by 2610.
- NADP + 5-Amino-6--5-phosphoribitylaminouracil <-> NADPH + H+ + 5-Amino-6--5-phosphoribosylaminouracil in the cytosol. 5-amino-6-(5-phosphoribitylamino)uracil:NADP+ 1'-oxidoreductase (EC 1.1.1.193), encoded by 2610.
- H2O + H+ + 2,5-diamino-6-ribitylamino-4(3H)-pyrimidinone 5'-phosphate -> NH3 + 5-Amino-6--5-phosphoribitylaminouracil in the cytosol. 2,5-diamino-6-ribitylamino-4(3H)-pyrimidinone 5'-phosphate deaminase (EC 3.5.4.-), encoded by 2610.

Subsystem: Riboflavin metabolism